Rhodobacter sphaeroides 265 (YiannisVasilas/Project): Geraniol degradation
Organism: Cereibacter sphaeroides
5 reactions and 26 genes.
The model file names no subsystems; reactions are grouped by the subsystem or pathway that their identifiers have in BiGG, VMH, KEGG or MetaCyc, so a group may be only a fragment of its pathway.

1. Acyl-CoA dehydrogenase, EC 1.3.99.-
   FAD + 5-Methylhex-4-enoyl-CoA ⇌ FADH2 + (2E)-5-Methylhexa-2,4-dienoyl-CoA  (cytosol)
   KEGG R08092

2. enoyl-CoA hydratase, EC 4.2.1.17
   3-Hydroxy-5-methylhex-4-enoyl-CoA ⇌ H2O + (2E)-5-Methylhexa-2,4-dienoyl-CoA  (cytosol)
   Genes: 111_91 or 79_15 or 74_27 or 74_28 or 111_213 or 10_24 or 113_90 or 113_72 or 103_1 or 107_89 or 109_8 or 71_21 or 127_113 or 127_52
   KEGG R08093

3. thiolase, EC 2.3.1.16
   Acetyl-CoA + 3-Methylcrotonyl-CoA ⇌ CoA + 5-Methyl-3-oxo-4-hexenoyl-CoA  (cytosol)
   Genes: 107_102 or 79_14 or 112_45 or 109_7 or 44_21
   KEGG R08095

4. 3-hydroxyacyl-CoA dehydrogenase / short chain enoyl-CoA hydratase, EC 1.1.1.35
   NAD + 3-Hydroxy-5-methylhex-4-enoyl-CoA ⇌ NADH + H + 5-Methyl-3-oxo-4-hexenoyl-CoA  (cytosol)
   Genes: 74_20 or 118_14 or 79_15 or 112_44 or 74_27 or 44_20 or 74_28 or 87_27 or 113_90 or 103_1 or 107_89 or 69_49 or 109_8 or 127_113 or 127_52 or 128_54
   KEGG R08094

5. thiolase, EC 2.3.1.16
   Acetyl-CoA + 5-Methylhex-4-enoyl-CoA ⇌ CoA + 7-Methyl-3-oxo-6-octenoyl-CoA  (cytosol)
   Genes: 107_102 or 79_14 or 112_45 or 109_7 or 44_21
   KEGG R08091

Genes: 107_102, 79_14, 112_45, 109_7, 44_21, 111_91, 79_15, 74_27, 74_28, 111_213, 10_24, 113_90, 113_72, 103_1, 107_89, 109_8, 71_21, 127_113, 127_52, 74_20, 118_14, 112_44, 44_20, 87_27, 69_49, 128_54